One subsystem of AGORA2 Helicobacter pylori Hp P 11, a genome-scale metabolic model of Helicobacter pylori Hp P 11, version 2.01: 13 reactions and 8 genes.
Reactions are grouped by the subsystem they have in other AGORA2 strains.

- gamma-Coniceine + NADPH ⇌ Coniine + NADP+ in the cytoplasm. Gamma-Coniceine reductase, encoded by WP_001169417.1.
- Caffeoyl-CoA + Pelargonidin 3,5-di-beta-D-glucoside ⇌ CoA + H+ + Pelargonidin 3-glucoside 5-caffeoylglucoside in the cytoplasm. hydroxycinnamoyl-CoA:anthocyanidin 3,5-diglucoside 5-O-glucoside-6-O-hydroxycinnamoyltransferase, encoded by AYS06_RS04730.
- Caffeoyl-CoA + Delphinidin 3,5-diglucoside ⇌ CoA + Delphinidin 3-glucoside 5-caffoyl-glucoside + H+ in the cytoplasm. hydroxycinnamoyl-CoA:anthocyanidin 3,5-diglucoside 5-O-glucoside-6-O-hydroxycinnamoyltransferase, encoded by AYS06_RS04730.
- 4-coumaroyl-CoA(4-) + Pelargonidin 3,5-di-beta-D-glucoside ⇌ Pelargonidin 3-O-beta-D-glucoside 5-O-(6-coumaroyl-beta-D-glucoside) + CoA in the cytoplasm. hydroxycinnamoyl-CoA:anthocyanidin 3,5-diglucoside 5-O-glucoside-6-O-hydroxycinnamoyltransferase, encoded by AYS06_RS04730.
- 4-coumaroyl-CoA(4-) + Delphinidin 3,5-diglucoside ⇌ Delphinidin 3-O-beta-D-glucoside 5-O-(6-coumaroyl-beta-D-glucoside) + CoA in the cytoplasm. hydroxycinnamoyl-CoA:anthocyanidin 3,5-diglucoside 5-O-glucoside-6-O-hydroxycinnamoyltransferase, encoded by AYS06_RS04730.
- Caffeoyl-CoA + Cyanin ⇌ Cyanidin 3-glucoside 5-caffeoylglucoside + CoA + H+ in the cytoplasm. hydroxycinnamoyl-CoA:anthocyanidin 3,5-diglucoside 5-O-glucoside-6-O-hydroxycinnamoyltransferase, encoded by AYS06_RS04730.
- 4-coumaroyl-CoA(4-) + Cyanin ⇌ Cyanidin 3-O-beta-D-glucoside 5-O-(6-coumaroyl-beta-D-glucoside) + CoA in the cytoplasm. hydroxycinnamoyl-CoA:anthocyanidin 3,5-diglucoside 5-O-glucoside-6-O-hydroxycinnamoyltransferase, encoded by AYS06_RS04730.
- anthranilate + Malonyl-CoA ⇌ CoA + N-Malonylanthranilate in the cytoplasm. Malonyl-CoA:anthranilate N-malonyltransferase, encoded by AYS06_RS04415.
- 16-Methoxy-2,3-dihydro-3-hydroxytabersonine + S-Adenosyl-L-methionine ⇌ S-Adenosyl-L-homocysteine + Deacetoxyvindoline + H+ in the cytoplasm. S-adenosyl-L-methionine:16-methoxy-2,3-dihydro-3-hydroxytabersonine N-methyltransferase, encoded by WP_000062742.1 or AYS06_RS02150.
- S-Adenosyl-L-methionine + Apigenin ⇌ Acacetin + S-Adenosyl-L-homocysteine + H+ in the cytoplasm. S-Adenosyl-L-methionine:5,7,4-trihydroxyflavone 4-O-methyltransferase, encoded by AYS06_RS02525.
- NAD+ + (R)-Mandelate ⇌ Benzoylformate + H+ + NADH in the cytoplasm. (R)-mandelate:NAD+ 2-oxidoreductase, encoded by WP_000860882.1 or AYS06_RS03330.
- H2O + NAD+ + (R)-(+)-Citronellal ⇌ Citronellate + 2 H+ + NADH in the cytoplasm. (R)-(+)-Citronellal:NAD+ Oxidoreductase, encoded by AYS06_RS03330 or WP_000860882.1.
- H2O + NAD+ + (S)-3,7-Dimethyloct-6-enal ⇌ Citronellate + 2 H+ + NADH in the cytoplasm. (S)-(-)-Citronellal:NAD+ Oxidoreductase, encoded by AYS06_RS03330 or WP_000860882.1.

Genes: WP_001169417.1, AYS06_RS04730, AYS06_RS04415, WP_000062742.1, AYS06_RS02150, WP_000860882.1, AYS06_RS03330, AYS06_RS02525

Subsystem: Flavonoid, isoflavonoid, and polyphenol metabolism